AGORA2 Gemella sanguinis M325: Pyrimidine catabolism
Organism: Gemella sanguinis M325
8 reactions and 5 genes.
Reactions are grouped by the subsystem they have in other AGORA2 strains.

1. dCMP deaminase irreversible
   dCMP + H2O + H+ -> dUMP + Ammonium  (cytoplasm)
   Genes: g.2335.peg.7

2. dCTP aminohydrolase (dUMP-forming)
   dCTP + 2 H2O -> dUMP + Ammonium + Diphosphate  (cytoplasm)
   Genes: g.2335.peg.547

3. Deoxycytidine Deaminase, EC 3.5.4.5
   Deoxycytidine + H2O + H+ -> Deoxyuridine + Ammonium  (cytoplasm)
   Genes: g.2335.peg.547 or g.2335.peg.1541

4. Dihydropyrimidinase (5, 6-Dihydrouracil), EC 3.5.2.2
   5,6-dihydrouracil + H2O -> N-carbamoyl-beta-alaninate + H+  (cytoplasm)
   Genes: g.2335.peg.32

5. Dihydropyrimidinase (Dihydrothymine), EC 3.5.2.2
   5,6-dihydrothymine + H2O -> 3-Ureidoisobutyrate + H+  (cytoplasm)
   Genes: g.2335.peg.32

6. Cytidine Deaminase, EC 3.5.4.5
   Cytidine + H2O + H+ -> Ammonium + Uridine  (cytoplasm)
   Genes: g.2335.peg.547 or g.2335.peg.1541

7. Pyrimidine-Nucleoside Phosphorylase (Uracil), EC 2.4.2.2, 2.4.2.3
   phosphate + Uridine <-> alpha-D-Ribose 1-phosphate + uracil  (cytoplasm)
   Genes: g.2335.peg.1419

8. pyrimidine nucleoside phosphorylase cytosine, EC 2.4.2.2
   cytosine + alpha-D-Ribose 1-phosphate <-> Cytidine + phosphate  (cytoplasm)
   Genes: g.2335.peg.1419

Genes: g.2335.peg.547, g.2335.peg.1541, g.2335.peg.7, g.2335.peg.32, g.2335.peg.1419